Vitamin B12 Metabolism in Klebsiella pneumoniae strain KP9721
Subsystem of iYL1228 strain model KP9721, a genome-scale metabolic model of Klebsiella pneumoniae strain KP9721. It holds 13 reactions and 12 genes.

1. Cobalamin biosynthesis
   Reduced FMN + H2O + O2 → 5,6-Dimethylbenzimidazole + 1,2-Dioxopropanoic acid + D-Erythrose 4-phosphate + Urea CH4N2O  (cytosol)

2. Precorrin-6Y C5,15-methyltransferase (decarboxylating), EC 2.1.1.132
   2 S-Adenosyl-L-methionine + Cobalt-dihydro-precorrin 6 → 2 S-Adenosyl-L-homocysteine + CO2 + Cobalt-precorrin 8 + H+  (cytosol)
   Genes: cbiE [KPN_03196] and cbiT [KPN_03195]

3. Precorrin-8X methylmutase, EC 5.4.99.60
   Cobalt-precorrin 8 ⇌ Cobyrinate  (cytosol)
   Genes: cbiC [KPN_03198]

4. Cob(II)yrinate a,c-diamide synthase (glutamine-hydrolysing)
   2 ATP C10H12N5O13P3 + Cobyrinate + 2 L-Glutamine + H2O → 2 ADP C10H12N5O10P2 + Cob(II)yrinate a,c diamide + 2 L-Glutamate + H+ + Diphosphate  (cytosol)

5. Cob(II)yrinic acid a,c-diamide reductase (fmn-dependent), EC 1.16.8.1
   2 Cob(II)yrinate a,c diamide + Reduced FMN → 2 Cob(I)yrinate a,c diamide + FMN C17H19N4O9P + 2 H+  (cytosol)

6. Cob(I)yrinic acid a,c-diamide adenosyltransferase, EC 2.5.1.17
   ATP C10H12N5O13P3 + Cob(I)yrinate a,c diamide + H+ → Adenosyl cobyrinate diamide + Inorganic triphosphate  (cytosol)
   Genes: btuR [KPN_01266]

7. Adenosylcobyric acid synthase (glutamine-hydrolysing), EC 6.3.5.10
   Adenosyl cobyrinate diamide + 4 ATP C10H12N5O13P3 + 4 L-Glutamine + 4 H2O → Adenosyl-cobyric acid + 4 ADP C10H12N5O10P2 + 4 L-Glutamate + 4 H+ + 4 Phosphate  (cytosol)
   Genes: cbiP [KPN_03184]

8. Adenosylcobinamide-phosphate synthase, EC 6.3.1.10
   Adenosyl-cobyric acid + 1-Aminopropan-2-ol + ATP C10H12N5O13P3 → Adenosyl cobinamide + ADP C10H12N5O10P2 + H+ + Phosphate  (cytosol)
   Genes: cibB [KPN_03199]

9. Sirohydrochlorin cobaltochelatase, EC 4.99.1.3
   Co2+ + Dihydrosirohydrochlorin → Cobalt-precorrin-2 + 3 H+  (cytosol)
   Genes: cbiK [KPN_03190]

10. Precorrin-2 C20-methyltransferase, EC 2.1.1.151
   S-Adenosyl-L-methionine + Cobalt-precorrin-2 → S-Adenosyl-L-homocysteine + Cobalt-precorrin 3 + H+  (cytosol)
   Genes: cbiL [KPN_03189]

11. Precorrin-3B C17-methyltransferase, EC 2.1.1.131
   S-Adenosyl-L-methionine + Cobalt-precorrin 3 → S-Adenosyl-L-homocysteine + Cobalt-precorrin 4  (cytosol)
   Genes: cbiH [KPN_03192]

12. Precorrin-4 C11-methyltransferase, EC 2.1.1.133
   S-Adenosyl-L-methionine + Cobalt-precorrin 4 → S-Adenosyl-L-homocysteine + Cobalt-precorrin 5 + H+  (cytosol)
   Genes: cbiF [KPN_03194]

13. Precorrin-5 C1-methyltransferase, EC 2.1.1.-
   S-Adenosyl-L-methionine + Cobalt-precorrin 5 + H2O → Acetaldehyde + S-Adenosyl-L-homocysteine + Cobalt-precorrin 6 + H+  (cytosol)
   Genes: cbiG [KPN_03193] and cbiD [KPN_03197]

Genes: cibB, cbiP, cbiL, cbiH, cbiF, cbiG, cbiD, cbiE, cbiT, cbiC, btuR, cbiK